palmitate biosynthesis II (type II fatty acid synthase) in an organism or community that the file does not name
Subsystem of SRR22360817_bin.20 (ParkinsonLab/Chicken_microbiome), a genome-scale metabolic model of an organism or community that the file does not name. It holds 34 reactions and 2 genes.

reaction | equation | compartment | EC | gene rule | PMID
Butanoate:CoA ligase (AMP-forming) | ATP + CoA + Butyrate -> PPi + H+ + AMP + Butyryl-CoA | cytosol | 6.2.1.2, 6.2.1.3 | k141_143356_73886_72216 | -
Palmitate:CoA ligase (AMP-forming) | ATP + CoA + Palmitate -> PPi + H+ + AMP + Palmitoyl-CoA | cytosol | 6.2.1.2, 6.2.1.3 | k141_143356_73886_72216 | -
FACOAL140(ISO) | ATP + CoA + fa1 -> PPi + AMP + fa1coa | cytosol | 6.2.1.2, 6.2.1.3 | k141_143356_73886_72216 | -
FACOAL150(anteiso) | ATP + CoA + fa4 -> PPi + AMP + fa4coa | cytosol | 6.2.1.2, 6.2.1.3 | k141_143356_73886_72216 | -
FACOAL150(ISO) | ATP + CoA + fa3 -> PPi + AMP + fa3coa | cytosol | 6.2.1.2, 6.2.1.3 | k141_143356_73886_72216 | -
FACOAL160(ISO) | ATP + CoA + fa6 -> PPi + AMP + fa6coa | cytosol | 6.2.1.2, 6.2.1.3 | k141_143356_73886_72216 | -
FACOAL170(anteiso) | ATP + CoA + fa12 -> PPi + AMP + fa12coa | cytosol | 6.2.1.2, 6.2.1.3 | k141_143356_73886_72216 | -
FACOAL170(ISO) | ATP + CoA + fa11 -> PPi + AMP + fa11coa | cytosol | 6.2.1.2, 6.2.1.3 | k141_143356_73886_72216 | -
acyl-coenzyme A ligase | ATP + CoA + Myristic acid -> PPi + H+ + AMP + Myristoyl-CoA | cytosol | 6.2.1.2, 6.2.1.3 | k141_143356_73886_72216 | -
Dodecanoyl-[acyl-carrier-protein] hydrolase | H2O + Dodecanoyl-ACP -> H+ + ddca + ACP | cytosol | 3.1.2.21 | k141_86230_16396_18414 | -
acyl-coenzyme A ligase | ATP + CoA + ddca -> PPi + H+ + AMP + Lauroyl-CoA | cytosol | 6.2.1.2, 6.2.1.3 | k141_143356_73886_72216 | -
fatty-acid-CoA ligase (decanoate transport via vectoral Co-A coupling) | ATP [cytosol] + CoA [cytosol] + H+ [extracellular space] + Decanoate [extracellular space] -> PPi [cytosol] + 2 H+ [cytosol] + AMP [cytosol] + Decanoyl-CoA [cytosol] | several | 6.2.1.2, 6.2.1.3 | k141_143356_73886_72216 | -
fatty-acid-CoA ligase (dodecanoate transport via vectoral Co-A coupling) | ATP [cytosol] + CoA [cytosol] + H+ [extracellular space] + ddca [extracellular space] -> PPi [cytosol] + 2 H+ [cytosol] + AMP [cytosol] + Lauroyl-CoA [cytosol] | several | 6.2.1.2, 6.2.1.3 | k141_143356_73886_72216 | -
fatty-acid-CoA ligase (tetradecanoate transport via vectoral Co-A coupling) | ATP [cytosol] + CoA [cytosol] + H+ [extracellular space] + Myristic acid [extracellular space] -> PPi [cytosol] + 2 H+ [cytosol] + AMP [cytosol] + Myristoyl-CoA [cytosol] | several | 6.2.1.2, 6.2.1.3 | k141_143356_73886_72216 | -
fatty-acid-CoA ligase (tetradecenoate transport via vectoral Co-A coupling) | ATP [cytosol] + CoA [cytosol] + H+ [extracellular space] + tetradecenoate [extracellular space] -> PPi [cytosol] + H+ [cytosol] + AMP [cytosol] + Tetradecenoyl-CoA [cytosol] | several | 6.2.1.2, 6.2.1.3 | k141_143356_73886_72216 | -
fatty-acid-CoA ligase (hexadecanoate transport via vectoral Co-A coupling) | ATP [cytosol] + CoA [cytosol] + H+ [extracellular space] + Palmitate [extracellular space] -> PPi [cytosol] + 2 H+ [cytosol] + AMP [cytosol] + Palmitoyl-CoA [cytosol] | several | 6.2.1.2, 6.2.1.3 | k141_143356_73886_72216 | -
fatty-acid-CoA ligase (hexadecenoate transport via vectoral Co-A coupling) | ATP [cytosol] + CoA [cytosol] + H+ [extracellular space] + hexadecenoate [extracellular space] -> PPi [cytosol] + H+ [cytosol] + AMP [cytosol] + Hexadecenoyl-CoA [cytosol] | several | 6.2.1.2, 6.2.1.3 | k141_143356_73886_72216 | -
fatty-acid-CoA ligase (octadecanoate transport via vectoral Co-A coupling) | ATP [cytosol] + CoA [cytosol] + H+ [extracellular space] + ocdca [extracellular space] -> PPi [cytosol] + 2 H+ [cytosol] + AMP [cytosol] + strcoa [cytosol] | several | 6.2.1.2, 6.2.1.3 | k141_143356_73886_72216 | -
fatty-acid-CoA ligase (octadecenoate transport via vectoral Co-A coupling) | ATP [cytosol] + CoA [cytosol] + H+ [extracellular space] + octadecenoate [extracellular space] -> PPi [cytosol] + H+ [cytosol] + AMP [cytosol] + Octadecenoyl-CoA [cytosol] | several | 6.2.1.2, 6.2.1.3 | k141_143356_73886_72216 | -
fatty-acid-CoA ligase (hexanoate transport via vectoral Co-A coupling) | ATP [cytosol] + CoA [cytosol] + H+ [extracellular space] + Hexanoate [extracellular space] -> PPi [cytosol] + 2 H+ [cytosol] + AMP [cytosol] + Hexanoyl-CoA [cytosol] | several | 6.2.1.2, 6.2.1.3 | k141_143356_73886_72216 | -
fatty-acid-CoA ligase (octanoate transport via vectoral Co-A coupling) | ATP [cytosol] + CoA [cytosol] + H+ [extracellular space] + octanoate [extracellular space] -> PPi [cytosol] + 2 H+ [cytosol] + AMP [cytosol] + Octanoyl-CoA [cytosol] | several | 6.2.1.2, 6.2.1.3 | k141_143356_73886_72216 | -
octanoyl-CoA ligase | ATP + CoA + octanoate -> PPi + H+ + AMP + Octanoyl-CoA | cytosol | 6.2.1.2, 6.2.1.3 | k141_143356_73886_72216 | -
fatty-acid--CoA ligase (octadecynoate) | ATP + CoA + octadecynoate -> PPi + AMP + Octadecynoyl-CoA | cytosol | 6.2.1.2, 6.2.1.3 | k141_143356_73886_72216 | -
acyl-coenzyme A ligase | ATP + CoA + ocdca -> PPi + H+ + AMP + strcoa | cytosol | 6.2.1.2, 6.2.1.3 | k141_143356_73886_72216 | -
fatty-acid--CoA ligase (decanoate), peroxisomal | ATP + CoA + Decanoate -> PPi + H+ + AMP + Decanoyl-CoA | cytosol | 6.2.1.2, 6.2.1.3 | k141_143356_73886_72216 | -
fatty-acid--CoA ligase (Iso-C16:1) | ATP + CoA + Fatty acid (Iso-C16:1) <-> PPi + H+ + AMP + Iso-C16:1 CoA | cytosol | 6.2.1.2, 6.2.1.3 | k141_143356_73886_72216 | -
fatty-acid--CoA ligase (anteiso-C17:1) | ATP + CoA + Fatty acid (Anteiso-C17:1) <-> PPi + H+ + AMP + Anteiso-C17:1 CoA | cytosol | 6.2.1.2, 6.2.1.3 | k141_143356_73886_72216 | -
fatty-acid--CoA ligase (Iso-C17:1) | ATP + CoA + Fatty acid (Iso-C17:1) <-> PPi + H+ + AMP + Iso-C17:1 CoA | cytosol | 6.2.1.2, 6.2.1.3 | k141_143356_73886_72216 | -
fatty-acid--CoA ligase (Iso-C14:0) | ATP + CoA + fa1 -> PPi + AMP + Iso-C14:0 CoA | cytosol | 6.2.1.2, 6.2.1.3 | k141_143356_73886_72216 | -
fatty-acid--CoA ligase (anteiso-C15:0) | ATP + CoA + fa4 -> PPi + AMP + Anteiso-C15:0 CoA | cytosol | 6.2.1.2, 6.2.1.3 | k141_143356_73886_72216 | -
fatty-acid--CoA ligase (Iso-C15:0) | ATP + CoA + fa3 -> PPi + AMP + Iso-C15:0 CoA | cytosol | 6.2.1.2, 6.2.1.3 | k141_143356_73886_72216 | -
fatty-acid--CoA ligase (Iso-C16:0) | ATP + CoA + fa6 -> PPi + AMP + Iso-C16:0 CoA | cytosol | 6.2.1.2, 6.2.1.3 | k141_143356_73886_72216 | -
fatty-acid--CoA ligase (Iso-C17:0) | ATP + CoA + fa11 -> PPi + AMP + Iso-C17:0 CoA | cytosol | 6.2.1.2, 6.2.1.3 | k141_143356_73886_72216 | -
acyl coa transferase (c18:1(c9)) | ATP + CoA + Oleate -> PPi + H+ + AMP + cis-octadec-9-enoyl-coa | cytosol | 6.2.1.2, 6.2.1.3 | k141_143356_73886_72216 | -

Genes: k141_143356_73886_72216, k141_86230_16396_18414